One subsystem of mergedModel (LewisLabUCSD/celegans_reconciliation), a genome-scale metabolic model of Caenorhabditis elegans: 10 reactions and 25 genes.

1. riboflavin kinase
   ATP + Riboflavin => H+ + ADP + FMN  (mitochondrion)
   Genes: rfk-1 [WBGene00011224]
   Note: GENE_LIST: R10H10.6
Equation: [m] : atp + ribflv = adp + fmn + h

2. ATP:FMN adenylyltransferase
   H+ + ATP + FMN => Diphosphate + Flavin adenine dinucleotide oxidized  (mitochondrion)
   Genes: flad-1 [WBGene00011271]
   Note: GENE_LIST: flad-1
Equation: [m] : atp + fmn + h = fad + ppi

3. FAD diphosphatase
   H2O + Flavin adenine dinucleotide oxidized => 2 H+ + FMN + AMP  (extracellular space)
   Genes: enpp-1 [WBGene00007753] or C27A7.3 [WBGene00007755]
   Note: GENE_LIST: C27A7.3; C27A7.1
Equation: [e] : fad + h2o = amp + fmn + (2) h

4. riboflavin-5-phosphate phosphohydrolase (acid optimum)
   H2O + FMN => Phosphate + Riboflavin  (extracellular space)
   Genes: acp-1 [WBGene00022770]
   Note: GENE_LIST: acp-1
Equation: [e] : fmn + h2o = pi + ribflv

5. FAD diphosphatase
   H2O + Flavin adenine dinucleotide oxidized => 2 H+ + AMP + FMN  (cytosol)
   Genes: enpp-1 [WBGene00007753] or C27A7.3 [WBGene00007755]
   Note: GENE_LIST: C27A7.3; C27A7.1
Equation: [c] : fad + h2o = amp + fmn + (2) h

6. riboflavin-5-phosphate phosphohydrolase (acid optimum)
   H2O + FMN => Phosphate + Riboflavin  (cytosol)
   Genes: ((F26C11.1 [WBGene00009146] or ZK792.1 [WBGene00014076] or pho-10 [WBGene00007328] or pho-11 [WBGene00007331]) or (pho-14 [WBGene00020471] or pho-5 [WBGene00015161] or pho-8 [WBGene00011262]) or Y94H6A.7 [WBGene00022379] or F02E9.7 [WBGene00008531]) or (C27A2.12 [WBGene00206373] or acp-2 [WBGene00008802] or acp-3 [WBGene00008801] or acp-7 [WBGene00022246] or pho-1 [WBGene00004020] or pho-12 [WBGene00016152] or pho-4 [WBGene00004023] or pho-6 [WBGene00018696] or pho-7 [WBGene00011879] or pho-9 [WBGene00022181])
   Note: GENE_LIST: acp-2; acp-3; pho-5; acp-7; F26C11.1; pho-11; Y94H6A.7; C27A2.12; ZK792.1; pho-9; pho-8; pho-14; F02E9.7; pho-4; pho-7; pho-6; pho-1; pho-10; pho-12
Equation: [c] : fmn + h2o = pi + ribflv

7. riboflavin kinase
   ATP + Riboflavin => ADP + H+ + FMN  (cytosol)
   Genes: rfk-1 [WBGene00011224]
   Note: GENE_LIST: R10H10.6
Equation: [c] : atp + ribflv = adp + fmn + h

8. ATP:FMN adenylyltransferase
   ATP + H+ + FMN => Diphosphate + Flavin adenine dinucleotide oxidized  (cytosol)
   Genes: flad-1 [WBGene00011271]
   Note: GENE_LIST: flad-1
Equation: [c] : atp + fmn + h = fad + ppi

9. Flavin adenine dinucleotide demand (cytosol)
   Flavin adenine dinucleotide oxidized =>  (cytosol)
   Genes: NA
   Note: GENE_LIST:
Equation: fad[c] =

10. Flavin adenine dinucleotide demand (mitochondrial)
   Flavin adenine dinucleotide oxidized =>  (mitochondrion)
   Genes: NA
   Note: GENE_LIST:
Equation: fad[m] =

Genes: F26C11.1, ZK792.1, pho-10, pho-11, pho-14, pho-5, pho-8, Y94H6A.7, F02E9.7, C27A2.12, acp-2, acp-3, acp-7, pho-1, pho-12, pho-4, pho-6, pho-7, pho-9, acp-1, flad-1, rfk-1, enpp-1, C27A7.3, NA

Subsystem: Riboflavin metabolism